One subsystem of SRR22360824_bin.17 (ParkinsonLab/Chicken_microbiome), a genome-scale metabolic model of an organism or community that the file does not name: 6 reactions and 3 genes.

reaction | equation | compartment | EC | gene rule | PMID
Ethanol:NADP+ oxidoreductase | NADP + Ethanol <-> H+ + Acetaldehyde + NADPH | cytosol | 1.1.1.2 | k141_133874_6000_7235 or k141_41559_54397_53240 | -
Glycerol:NADP+ oxidoreductase | NADP + Glycerol <-> H+ + NADPH + D-Glyceraldehyde | cytosol | 1.1.1.2 | k141_133874_6000_7235 or k141_41559_54397_53240 | -
butanal:NAD+ oxidoreductase (CoA-acylating) | CoA + NAD + Butanal <-> H+ + NADH + Butyryl-CoA | cytosol | 1.2.1.57 | k141_133874_4665_7226 | -
butanal:NADP+ oxidoreductase (CoA-acylating) | CoA + NADP + Butanal <-> H+ + NADPH + Butyryl-CoA | cytosol | 1.2.1.57 | k141_133874_4665_7226 | -
indole-3-ethanol:NADP+ oxidoreductase | NADP + Tryptophol <-> H+ + NADPH + Indoleacetaldehyde | cytosol | 1.1.1.2 | k141_133874_6000_7235 or k141_41559_54397_53240 | -
6-Hydroxyhexanoate:NADP+ oxidoreductase | NADP + 6-Hydroxyhexanoate <-> H+ + NADPH + 6-Oxohexanoate | cytosol | 1.1.1.2 | k141_133874_6000_7235 or k141_41559_54397_53240 | -

Subsystem: pyruvate fermentation to butanol I